One subsystem of AGORA2 Comamonas terrigena NBRC 13299, a genome-scale metabolic model of Comamonas terrigena NBRC 13299, version 2.01: 262 reactions (part 2 of 2).

reaction | equation | compartment | EC | gene rule | PMID
Glycyl-L-tyrosine diffusion extracellular to periplasm | Glycyl-L-tyrosine [extracellular space] ⇌ Glycyl-L-tyrosine [periplasm] | several | - | - | -
Glycyl-L-tyrosine transport via ABC system, periplasmatic | ATP [cytosol] + Glycyl-L-tyrosine [periplasm] + H2O [cytosol] → ADP [cytosol] + Glycyl-L-tyrosine [cytosol] + H+ [cytosol] + phosphate [cytosol] | several | - | - | -
Glycine diffusion extracellular to periplasm | Glycine [extracellular space] ⇌ Glycine [periplasm] | several | - | - | -
Glycine Reversible Transport via Proton Symport, periplasmatic | Glycine [periplasm] + H+ [periplasm] ⇌ Glycine [cytosol] + H+ [cytosol] | several | - | - | -
Water diffusion extracellular to periplasm | H2O [extracellular space] ⇌ H2O [periplasm] | several | - | - | -
H2O Transport via Diffusion, periplasmatic | H2O [periplasm] ⇌ H2O [cytosol] | several | - | - | -
hexanesulfonate diffusion extracellular to periplasm | hexanesulfonate [extracellular space] ⇌ hexanesulfonate [periplasm] | several | - | - | -
hexanesulfonate transport via ABC system, periplasmatic | ATP [cytosol] + H2O [cytosol] + hexanesulfonate [periplasm] → ADP [cytosol] + H+ [cytosol] + hexanesulfonate [cytosol] + phosphate [cytosol] | several | - | - | -
Mercury (Hg+2) ABC transporter, periplasmatic | ATP [cytosol] + H2O [cytosol] + Hg2+ [cytosol] → ADP [cytosol] + H+ [cytosol] + Hg2+ [periplasm] + phosphate [cytosol] | several | - | - | -
Hg2+ diffusion extracellular to periplasm | Hg2+ [extracellular space] ⇌ Hg2+ [periplasm] | several | - | - | -
L-histidine diffusion extracellular to periplasm | L-histidine [extracellular space] ⇌ L-histidine [periplasm] | several | - | - | -
L-histidine transport via ABC system, periplasmatic | ATP [cytosol] + H2O [cytosol] + L-histidine [periplasm] → ADP [cytosol] + H+ [cytosol] + L-histidine [cytosol] + phosphate [cytosol] | several | 3.6.3.21 | - | -
proton diffusion extracellular to periplasm | H+ [extracellular space] ⇌ H+ [periplasm] | several | - | - | -
L-isoleucine diffusion extracellular to periplasm | L-isoleucine [extracellular space] ⇌ L-isoleucine [periplasm] | several | - | - | -
L-isoleucine transport via ABC system, periplasmatic | ATP [cytosol] + H2O [cytosol] + L-isoleucine [periplasm] → ADP [cytosol] + H+ [cytosol] + L-isoleucine [cytosol] + phosphate [cytosol] | several | - | - | -
L-isoleucine reversible transport via proton symport, periplasmatic | H+ [periplasm] + L-isoleucine [periplasm] ⇌ H+ [cytosol] + L-isoleucine [cytosol] | several | - | - | -
Isethionic acid diffusion extracellular to periplasm | Isethionic acid [extracellular space] ⇌ Isethionic acid [periplasm] | several | - | - | -
isethionate transport via ABC system, periplasmatic | ATP [cytosol] + H2O [cytosol] + Isethionic acid [periplasm] → ADP [cytosol] + H+ [cytosol] + Isethionic acid [cytosol] + phosphate [cytosol] | several | - | - | -
D-lactate diffusion extracellular to periplasm | D-lactate [extracellular space] ⇌ D-lactate [periplasm] | several | - | - | -
D-Lactate Transport via Proton Symport, periplasmatic | H+ [periplasm] + D-lactate [periplasm] ⇌ H+ [cytosol] + D-lactate [cytosol] | several | - | - | -
L-lactate diffusion extracellular to periplasm | L-lactate [extracellular space] ⇌ L-lactate [periplasm] | several | - | - | -
L-Lactate Reversible Transport via Proton Symport, periplasmatic | H+ [periplasm] + L-lactate [periplasm] ⇌ H+ [cytosol] + L-lactate [cytosol] | several | - | - | -
L-cysteate(1-) diffusion extracellular to periplasm | L-cysteate(1-) [extracellular space] ⇌ L-cysteate(1-) [periplasm] | several | - | - | -
L-cysteate transport via ABC system, periplasmatic | L-cysteate(1-) [periplasm] + ATP [cytosol] + H2O [cytosol] → L-cysteate(1-) [cytosol] + ADP [cytosol] + H+ [cytosol] + phosphate [cytosol] | several | - | - | -
L-leucine diffusion extracellular to periplasm | L-leucine [extracellular space] ⇌ L-leucine [periplasm] | several | - | - | -
L-leucine transport via ABC system, periplasmatic | ATP [cytosol] + H2O [cytosol] + L-leucine [periplasm] → ADP [cytosol] + H+ [cytosol] + L-leucine [cytosol] + phosphate [cytosol] | several | - | - | -
L-leucine reversible transport via proton symport, periplasmatic | H+ [periplasm] + L-leucine [periplasm] ⇌ H+ [cytosol] + L-leucine [cytosol] | several | - | - | -
L-lysine diffusion extracellular to periplasm | L-lysine [extracellular space] ⇌ L-lysine [periplasm] | several | - | - | -
L-lysine reversible transport via proton symport, periplasmatic | H+ [periplasm] + L-lysine [periplasm] ⇌ H+ [cytosol] + L-lysine [cytosol] | several | - | - | -
L-lysine transport out via proton antiport (cytoplasm to extracellular), periplasmatic | H+ [periplasm] + L-lysine [cytosol] → H+ [cytosol] + L-lysine [periplasm] | several | - | - | -
Maltose diffusion extracellular to periplasm | Maltose [extracellular space] ⇌ Maltose [periplasm] | several | - | - | -
maltose transport via ABC system, periplasmatic | ATP [cytosol] + H2O [cytosol] + Maltose [periplasm] → ADP [cytosol] + H+ [cytosol] + Maltose [cytosol] + phosphate [cytosol] | several | 3.6.3.19 | - | -
maltose transport via PEP:Pyr PTS, periplasmatic | Maltose [periplasm] + Phosphoenolpyruvate [cytosol] → Maltose 6-phosphate [cytosol] + Pyruvate [cytosol] | several | - | - | -
D-Mannose diffusion extracellular to periplasm | D-Mannose [extracellular space] ⇌ D-Mannose [periplasm] | several | - | - | -
D-mannose transport via PEP:Pyr PTS, periplasmatic | D-Mannose [periplasm] + Phosphoenolpyruvate [cytosol] → D-Mannose 6-phosphate [cytosol] + Pyruvate [cytosol] | several | - | - | -
L-methionyl-L-alanine diffusion extracellular to periplasm | L-methionyl-L-alanine [extracellular space] ⇌ L-methionyl-L-alanine [periplasm] | several | - | - | -
L-methionyl-L-alanine transport via ABC system, periplasmatic | ATP [cytosol] + H2O [cytosol] + L-methionyl-L-alanine [periplasm] → ADP [cytosol] + H+ [cytosol] + L-methionyl-L-alanine [cytosol] + phosphate [cytosol] | several | - | - | -
L-methionine-R-sulfoxide diffusion extracellular to periplasm | L-methionine-R-sulfoxide [extracellular space] ⇌ L-methionine-R-sulfoxide [periplasm] | several | - | - | -
L-methionine R-oxide transport via ABC system, periplasmatic | ATP [cytosol] + H2O [cytosol] + L-methionine-R-sulfoxide [periplasm] → ADP [cytosol] + H+ [cytosol] + L-methionine-R-sulfoxide [cytosol] + phosphate [cytosol] | several | - | - | -
L-Methionine Sulfoxide diffusion extracellular to periplasm | L-Methionine Sulfoxide [extracellular space] ⇌ L-Methionine Sulfoxide [periplasm] | several | - | - | -
L-methionine S-oxide transport via ABC system, periplasmatic | ATP [cytosol] + H2O [cytosol] + L-Methionine Sulfoxide [periplasm] → ADP [cytosol] + H+ [cytosol] + L-Methionine Sulfoxide [cytosol] + phosphate [cytosol] | several | - | - | -
D-Methionine diffusion extracellular to periplasm | D-Methionine [extracellular space] ⇌ D-Methionine [periplasm] | several | - | - | -
D-methionine transport via ABC system, periplasmatic | ATP [cytosol] + H2O [cytosol] + D-Methionine [periplasm] → ADP [cytosol] + H+ [cytosol] + D-Methionine [cytosol] + phosphate [cytosol] | several | - | - | -
L-methionine diffusion extracellular to periplasm | L-methionine [extracellular space] ⇌ L-methionine [periplasm] | several | - | - | -
L-methionine transport via ABC system, periplasmatic | ATP [cytosol] + H2O [cytosol] + L-methionine [periplasm] → ADP [cytosol] + H+ [cytosol] + L-methionine [cytosol] + phosphate [cytosol] | several | - | - | -
magnesium diffusion extracellular to periplasm | magnesium [extracellular space] ⇌ magnesium [periplasm] | several | - | - | -
magnesium transport via ABC system, periplasmatic | ATP [cytosol] + H2O [cytosol] + magnesium [periplasm] → ADP [cytosol] + H+ [cytosol] + magnesium [cytosol] + phosphate [cytosol] | several | - | - | -
magnesium transport in/out via permease (no H+), periplasmatic | magnesium [cytosol] ⇌ magnesium [periplasm] | several | - | - | -
Mn2+ diffusion extracellular to periplasm | Mn2+ [extracellular space] ⇌ Mn2+ [periplasm] | several | - | - | -
manganese transport in via proton symport, periplasmatic | H+ [periplasm] + Mn2+ [periplasm] → H+ [cytosol] + Mn2+ [cytosol] | several | - | - | -
D-Mannitol diffusion extracellular to periplasm | D-Mannitol [extracellular space] ⇌ D-Mannitol [periplasm] | several | - | - | -
mannitol transport via PEP:Pyr PTS, periplasmatic | D-Mannitol [periplasm] + Phosphoenolpyruvate [cytosol] → D-Mannitol 1-phosphate [cytosol] + Pyruvate [cytosol] | several | - | - | -
3-(n-Morpholino)Propanesulfonic Acid diffusion extracellular to periplasm | 3-(n-Morpholino)Propanesulfonic Acid [extracellular space] ⇌ 3-(n-Morpholino)Propanesulfonic Acid [periplasm] | several | - | - | -
MOPS transport via ABC system, periplasmatic | ATP [cytosol] + H2O [cytosol] + 3-(n-Morpholino)Propanesulfonic Acid [periplasm] → ADP [cytosol] + H+ [cytosol] + 3-(n-Morpholino)Propanesulfonic Acid [cytosol] + phosphate [cytosol] | several | - | - | -
Menaquinone 7 diffusion extracellular to periplasm | Menaquinone 7 [extracellular space] ⇌ Menaquinone 7 [periplasm] | several | - | - | -
Menaquinone secretion (menaquinone 7), periplasmatic | Menaquinone 7 [periplasm] → Menaquinone 7 [cytosol] | several | - | - | -
methanesulfonate diffusion extracellular to periplasm | methanesulfonate [extracellular space] ⇌ methanesulfonate [periplasm] | several | - | - | -
methanesulfonate transport via ABC system (periplasm), periplasmatic | ATP [cytosol] + H2O [cytosol] + methanesulfonate [periplasm] → ADP [cytosol] + H+ [cytosol] + methanesulfonate [cytosol] + phosphate [cytosol] | several | - | - | -
Nitrous oxide diffusion extracellular to periplasm | Nitrous oxide [extracellular space] ⇌ Nitrous oxide [periplasm] | several | - | - | -
Sodium diffusion extracellular to periplasm | Sodium [extracellular space] ⇌ Sodium [periplasm] | several | - | - | -
Sodium Proton Antiporter (H:Na Is 1:1), periplasmatic | H+ [periplasm] + Sodium [cytosol] ⇌ H+ [cytosol] + Sodium [periplasm] | several | - | - | -
Transport of Ammonium ion, periplasmatic | Ammonium [periplasm] ⇌ Ammonium [cytosol] | several | - | - | -
Ammonium diffusion extracellular to periplasm | Ammonium [extracellular space] ⇌ Ammonium [periplasm] | several | - | - | -
NMN diffusion extracellular to periplasm | NMN [extracellular space] ⇌ NMN [periplasm] | several | - | - | -
NMN permease, periplasmatic | NMN [periplasm] → NMN [cytosol] | several | - | - | -
Nitrite diffusion extracellular to periplasm | Nitrite [extracellular space] ⇌ Nitrite [periplasm] | several | - | - | -
nitrite transport in via proton symport, reversible, periplasmatic | H+ [periplasm] + Nitrite [periplasm] ⇌ H+ [cytosol] + Nitrite [cytosol] | several | - | - | -
Nitrate diffusion extracellular to periplasm | Nitrate [extracellular space] ⇌ Nitrate [periplasm] | several | - | - | -
nitrate transport via ABC system, periplasmatic | ATP [cytosol] + H2O [cytosol] + Nitrate [periplasm] → ADP [cytosol] + H+ [cytosol] + Nitrate [cytosol] + phosphate [cytosol] | several | 3.6.3.26 | - | -
nitrate transport in via proton symport, periplasmatic | H+ [periplasm] + Nitrate [periplasm] → H+ [cytosol] + Nitrate [cytosol] | several | - | - | -
Nitric oxide diffusion extracellular to periplasm | Nitric oxide [extracellular space] ⇌ Nitric oxide [periplasm] | several | - | - | -
O2 transport in via diffusion, periplasmatic | O2 [periplasm] → O2 [cytosol] | several | - | - | -
O2 diffusion extracellular to periplasm | O2 [extracellular space] ⇌ O2 [periplasm] | several | - | - | -
octadecanoate (n-C18:0) diffusion extracellular to periplasm | octadecanoate (n-C18:0) [extracellular space] ⇌ octadecanoate (n-C18:0) [periplasm] | several | - | - | -
Octadecanoate transport via proton symport, periplasmatic | H+ [periplasm] + octadecanoate (n-C18:0) [periplasm] → H+ [cytosol] + octadecanoate (n-C18:0) [cytosol] | several | - | - | -
Oxalate secretion by diffusion, periplasmatic | oxalate(2-) [cytosol] → oxalate(2-) [periplasm] | several | - | - | -
oxalate(2-) diffusion extracellular to periplasm | oxalate(2-) [extracellular space] ⇌ oxalate(2-) [periplasm] | several | - | - | -
Lead diffusion extracellular to periplasm | Lead [extracellular space] ⇌ Lead [periplasm] | several | - | - | -
Lead (Pb+2) ABC transporter, periplasmatic | ATP [cytosol] + H2O [cytosol] + Lead [cytosol] → ADP [cytosol] + H+ [cytosol] + Lead [periplasm] + phosphate [cytosol] | several | - | - | -
Protoheme diffusion extracellular to periplasm | Protoheme [extracellular space] ⇌ Protoheme [periplasm] | several | - | - | -
Heme transport via ABC system, periplasmatic | ATP [cytosol] + H2O [cytosol] + Protoheme [periplasm] → ADP [cytosol] + H+ [cytosol] + Protoheme [cytosol] + phosphate [cytosol] | several | - | - | -
L-phenylalanine diffusion extracellular to periplasm | L-phenylalanine [extracellular space] ⇌ L-phenylalanine [periplasm] | several | - | - | -
L-phenylalanine reversible transport via proton symport, periplasmatic | H+ [periplasm] + L-phenylalanine [periplasm] ⇌ H+ [cytosol] + L-phenylalanine [cytosol] | several | - | - | -
phosphate transport via ABC system, periplasmatic | ATP [cytosol] + H2O [cytosol] + phosphate [periplasm] → ADP [cytosol] + H+ [cytosol] + 2 phosphate [cytosol] | several | - | - | -
PIt6b irreversible, periplasmatic | H+ [periplasm] + phosphate [periplasm] → H+ [cytosol] + phosphate [cytosol] | several | - | - | -
PIt7ir, periplasmatic | 3 Sodium [periplasm] + phosphate [periplasm] → 3 Sodium [cytosol] + phosphate [cytosol] | several | - | - | -
hydrogenphosphate diffusion extracellular to periplasm | phosphate [extracellular space] ⇌ phosphate [periplasm] | several | - | - | -
Propionate transport via proton symport reversible, periplasmatic | H+ [cytosol] + Propionate [cytosol] ⇌ H+ [periplasm] + Propionate [periplasm] | several | - | - | -
propionate diffusion extracellular to periplasm | Propionate [extracellular space] ⇌ Propionate [periplasm] | several | - | - | -
Diphosphate export via proton symport, periplasmatic | H+ [cytosol] + Diphosphate [cytosol] → H+ [periplasm] + Diphosphate [periplasm] | several | - | - | -
Diphosphate diffusion extracellular to periplasm | Diphosphate [extracellular space] ⇌ Diphosphate [periplasm] | several | - | - | -
L-proline diffusion extracellular to periplasm | L-proline [extracellular space] ⇌ L-proline [periplasm] | several | - | - | -
Transport of Proline via Pat4, periplasmatic | L-proline [periplasm] ⇌ L-proline [cytosol] | several | - | - | -
L-proline transport via ABC system, periplasmatic | ATP [cytosol] + H2O [cytosol] + L-proline [periplasm] → ADP [cytosol] + H+ [cytosol] + phosphate [cytosol] + L-proline [cytosol] | several | - | - | -
L proline transport in via proton symport, periplasmatic | H+ [periplasm] + L-proline [periplasm] → H+ [cytosol] + L-proline [cytosol] | several | - | - | -
Na+/Proline-L Symporter, periplasmatic | Sodium [periplasm] + L-proline [periplasm] → Sodium [cytosol] + L-proline [cytosol] | several | - | - | -
Salicin diffusion extracellular to periplasm | Salicin [extracellular space] ⇌ Salicin [periplasm] | several | - | - | -
salicin transport via PEP:Pyr PTS, periplasmatic | Phosphoenolpyruvate [cytosol] + Salicin [periplasm] → Pyruvate [cytosol] + Salicin 6-phosphate [cytosol] | several | - | - | -
D-glucitol diffusion extracellular to periplasm | D-glucitol [extracellular space] ⇌ D-glucitol [periplasm] | several | - | - | -
D sorbitol transport via PEPPyr PTS, periplasmatic | Phosphoenolpyruvate [cytosol] + D-glucitol [periplasm] → Pyruvate [cytosol] + D-Sorbitol 6-phosphate [cytosol] | several | - | - | -
D-serine diffusion extracellular to periplasm | D-serine [extracellular space] ⇌ D-serine [periplasm] | several | - | - | -
d_Serine transport via proton symport, periplasmatic | H+ [periplasm] + D-serine [periplasm] ⇌ H+ [cytosol] + D-serine [cytosol] | several | - | - | -
L-serine diffusion extracellular to periplasm | L-serine [extracellular space] ⇌ L-serine [periplasm] | several | - | - | -
L-serine reversible transport via proton symport, periplasmatic | H+ [periplasm] + L-serine [periplasm] ⇌ H+ [cytosol] + L-serine [cytosol] | several | - | - | -
sulfate diffusion extracellular to periplasm | sulfate [extracellular space] ⇌ sulfate [periplasm] | several | - | - | -
sulfate transport in via proton symport, periplasmatic | H+ [periplasm] + sulfate [periplasm] ⇌ H+ [cytosol] + sulfate [cytosol] | several | - | - | -
sulfate transport via ABC system, periplasmatic | ATP [cytosol] + H2O [cytosol] + sulfate [periplasm] → ADP [cytosol] + H+ [cytosol] + phosphate [cytosol] + sulfate [cytosol] | several | 3.6.3.25 | - | -
Spermidine diffusion extracellular to periplasm | Spermidine [extracellular space] ⇌ Spermidine [periplasm] | several | - | - | -
spermidine transport via ABC system, periplasmatic | ATP [cytosol] + H2O [cytosol] + Spermidine [periplasm] → ADP [cytosol] + H+ [cytosol] + phosphate [cytosol] + Spermidine [cytosol] | several | 3.6.3.31 | - | -
Succinate diffusion extracellular to periplasm | Succinate [extracellular space] ⇌ Succinate [periplasm] | several | - | - | -
succinate transport via proton symport, periplasmatic | H+ [periplasm] + Succinate [periplasm] ⇌ H+ [cytosol] + Succinate [cytosol] | several | - | - | -
Sucrose diffusion extracellular to periplasm | Sucrose [extracellular space] ⇌ Sucrose [periplasm] | several | - | - | -
sucrose transport via PEP:Pyr PTS, periplasmatic | Phosphoenolpyruvate [cytosol] + Sucrose [periplasm] → Pyruvate [cytosol] + Sucrose 6-phosphate [cytosol] | several | - | - | -
sulfoacetate diffusion extracellular to periplasm | sulfoacetate [extracellular space] ⇌ sulfoacetate [periplasm] | several | - | - | -
sulfoacetate transport via ABC system, periplasmatic | ATP [cytosol] + H2O [cytosol] + sulfoacetate [periplasm] → ADP [cytosol] + H+ [cytosol] + phosphate [cytosol] + sulfoacetate [cytosol] | several | - | - | -
Taurine diffusion extracellular to periplasm | Taurine [extracellular space] ⇌ Taurine [periplasm] | several | - | - | -
taurine transport via ABC system, periplasmatic | ATP [cytosol] + H2O [cytosol] + Taurine [periplasm] → ADP [cytosol] + H+ [cytosol] + phosphate [cytosol] + Taurine [cytosol] | several | 3.6.3.36 | - | -
Thiamin diffusion extracellular to periplasm | Thiamin [extracellular space] ⇌ Thiamin [periplasm] | several | - | - | -
Thiamine Transport in via Proton Antiport, periplasmatic | H+ [cytosol] + Thiamin [periplasm] ⇌ H+ [periplasm] + Thiamin [cytosol] | several | - | - | -
Trehalose diffusion extracellular to periplasm | Trehalose [extracellular space] ⇌ Trehalose [periplasm] | several | - | - | -
trehalose transport via PEP:Pyr PTS, periplasmatic | Phosphoenolpyruvate [cytosol] + Trehalose [periplasm] → Pyruvate [cytosol] + alpha,alpha-Trehalose 6-phosphate [cytosol] | several | 2.7.1.69 | - | -
thiosulfate(2-) diffusion extracellular to periplasm | thiosulfate(2-) [extracellular space] ⇌ thiosulfate(2-) [periplasm] | several | - | - | -
thiosulfate transport via ABC system, periplasmatic | ATP [cytosol] + H2O [cytosol] + thiosulfate(2-) [periplasm] → ADP [cytosol] + H+ [cytosol] + phosphate [cytosol] + thiosulfate(2-) [cytosol] | several | 3.6.3.25 | - | -
tetradecanoate (n-C14:0) diffusion extracellular to periplasm | tetradecanoate (n-C14:0) [extracellular space] ⇌ tetradecanoate (n-C14:0) [periplasm] | several | - | - | -
Tetradecanoate (Transport), periplasmatic | tetradecanoate (n-C14:0) [periplasm] ⇌ tetradecanoate (n-C14:0) [cytosol] | several | - | - | -
L-tyrosine diffusion extracellular to periplasm | L-tyrosine [extracellular space] ⇌ L-tyrosine [periplasm] | several | - | - | -
L-tyrosine reversible transport via proton symport, periplasmatic | H+ [periplasm] + L-tyrosine [periplasm] ⇌ H+ [cytosol] + L-tyrosine [cytosol] | several | - | - | -
uracil diffusion extracellular to periplasm | uracil [extracellular space] ⇌ uracil [periplasm] | several | - | - | -
uracil transport in via proton symport, periplasmatic | H+ [periplasm] + uracil [periplasm] → H+ [cytosol] + uracil [cytosol] | several | - | - | -
L-valine diffusion extracellular to periplasm | L-valine [extracellular space] ⇌ L-valine [periplasm] | several | - | - | -
L-valine transport via ABC system, periplasmatic | ATP [cytosol] + H2O [cytosol] + L-valine [periplasm] → ADP [cytosol] + H+ [cytosol] + phosphate [cytosol] + L-valine [cytosol] | several | - | - | -
L-valine reversible transport via proton symport, periplasmatic | H+ [periplasm] + L-valine [periplasm] ⇌ H+ [cytosol] + L-valine [cytosol] | several | - | - | -
Xanthine diffusion extracellular to periplasm | Xanthine [extracellular space] ⇌ Xanthine [periplasm] | several | - | - | -
xanthine transport in via proton symport, periplasmatic | H+ [periplasm] + Xanthine [periplasm] ⇌ H+ [cytosol] + Xanthine [cytosol] | several | - | - | -

Subsystem: Transport, periplasmatic